Pathway: Metabolic pathways - Streptomyces secundicynarae (part 1 of 4)
KEGG pathway ssec01100
Organism: Streptomyces secundicynarae (Prokaryotes > Bacteria > Actinomycetota > Streptomyces)
Genes are placed on KEGG's reference pathway by orthology. The organism may not use every step.
Only part of this genome's gene assignments is listed here.
Class: Pathway map

De novo purine biosynthesis, PRPP + glutamine => IMP (module M00048, complete in this genome)
(1) 5-Phospho-alpha-D-ribose 1-diphosphate + L-Glutamine <=> 5-Phosphoribosylamine. 5-Phosphoribosylamine + Diphosphate + L-Glutamate <=> L-Glutamine + 5-Phospho-alpha-D-ribose 1-diphosphate + H2O (R01072, EC 2.4.2.14). Catalysed by amidophosphoribosyltransferase: purF (ABZO29_23385).
(2) 5-Phosphoribosylamine <=> 5'-Phosphoribosylglycinamide. Reaction R04144.
(3) 5'-Phosphoribosylglycinamide <=> 5'-Phosphoribosyl-N-formylglycinamide. 10-Formyltetrahydrofolate + 5'-Phosphoribosylglycinamide <=> Tetrahydrofolate + 5'-Phosphoribosyl-N-formylglycinamide (R04325, EC 2.1.2.2). Catalysed by phosphoribosylglycinamide formyltransferase 1: purN (ABZO29_18145).
(4) 5'-Phosphoribosyl-N-formylglycinamide <=> 2-(Formamido)-N1-(5'-phosphoribosyl)acetamidine. ATP + 5'-Phosphoribosyl-N-formylglycinamide + L-Glutamine + H2O <=> ADP + Orthophosphate + 2-(Formamido)-N1-(5'-phosphoribosyl)acetamidine + L-Glutamate (R04463, EC 6.3.5.3). Catalysed by phosphoribosylformylglycinamidine synthase subunit PurS: purS (ABZO29_23360); phosphoribosylformylglycinamidine synthase subunit PurQ / glutaminase: purQ (ABZO29_23365); phosphoribosylformylglycinamidine synthase subunit PurL: purL (ABZO29_23370).
(5) 2-(Formamido)-N1-(5'-phosphoribosyl)acetamidine <=> Aminoimidazole ribotide. ATP + 2-(Formamido)-N1-(5'-phosphoribosyl)acetamidine <=> ADP + Orthophosphate + Aminoimidazole ribotide (R04208, EC 6.3.3.1). Catalysed by phosphoribosylformylglycinamidine cyclo-ligase: purM (ABZO29_23390).
(6) Aminoimidazole ribotide <=> 5-Carboxyamino-1-(5-phospho-D-ribosyl)imidazole. Reaction R07404.
(7) 5-Carboxyamino-1-(5-phospho-D-ribosyl)imidazole <=> 1-(5-Phospho-D-ribosyl)-5-amino-4-imidazolecarboxylate. Reaction R07405.
(8) 1-(5-Phospho-D-ribosyl)-5-amino-4-imidazolecarboxylate <=> 1-(5'-Phosphoribosyl)-5-amino-4-(N-succinocarboxamide)-imidazole. Reaction R04591.
(9) 1-(5'-Phosphoribosyl)-5-amino-4-(N-succinocarboxamide)-imidazole <=> 1-(5'-Phosphoribosyl)-5-amino-4-imidazolecarboxamide. 1-(5'-Phosphoribosyl)-5-amino-4-(N-succinocarboxamide)-imidazole <=> Fumarate + 1-(5'-Phosphoribosyl)-5-amino-4-imidazolecarboxamide (R04559, EC 4.3.2.2). Catalysed by adenylosuccinate lyase: purB (ABZO29_38355).
(10) 1-(5'-Phosphoribosyl)-5-amino-4-imidazolecarboxamide <=> 1-(5'-Phosphoribosyl)-5-formamido-4-imidazolecarboxamide. 10-Formyltetrahydrofolate + 1-(5'-Phosphoribosyl)-5-amino-4-imidazolecarboxamide <=> Tetrahydrofolate + 1-(5'-Phosphoribosyl)-5-formamido-4-imidazolecarboxamide (R04560, EC 2.1.2.3). Catalysed by phosphoribosylaminoimidazolecarboxamide formyltransferase / IMP cyclohydrolase: purH (ABZO29_18140).
(11) 1-(5'-Phosphoribosyl)-5-formamido-4-imidazolecarboxamide <=> IMP. IMP + H2O <=> 1-(5'-Phosphoribosyl)-5-formamido-4-imidazolecarboxamide (R01127, EC 3.5.4.10). Catalysed by phosphoribosylaminoimidazolecarboxamide formyltransferase / IMP cyclohydrolase: purH.

Histidine biosynthesis, PRPP => histidine (module M00026, complete in this genome)
(1) 5-Phospho-alpha-D-ribose 1-diphosphate <=> 1-(5-Phospho-D-ribosyl)-ATP. 1-(5-Phospho-D-ribosyl)-ATP + Diphosphate <=> ATP + 5-Phospho-alpha-D-ribose 1-diphosphate (R01071, EC 2.4.2.17). Catalysed by ATP phosphoribosyltransferase: hisG (ABZO29_37320).
(2) 1-(5-Phospho-D-ribosyl)-ATP <=> Phosphoribosyl-AMP. Reaction R04035.
(3) Phosphoribosyl-AMP <=> 5-(5-Phospho-D-ribosylaminoformimino)-1-(5-phosphoribosyl)-imidazole-4-carboxamide. Phosphoribosyl-AMP + H2O <=> 5-(5-Phospho-D-ribosylaminoformimino)-1-(5-phosphoribosyl)-imidazole-4-carboxamide (R04037, EC 3.5.4.19). Catalysed by phosphoribosyl-AMP cyclohydrolase: hisI (ABZO29_33145).
(4) 5-(5-Phospho-D-ribosylaminoformimino)-1-(5-phosphoribosyl)-imidazole-4-carboxamide <=> N-(5'-Phospho-D-1'-ribulosylformimino)-5-amino-1-(5''-phospho-D-ribosyl)-4-imidazolecarboxamide. Reaction R04640.
(5) N-(5'-Phospho-D-1'-ribulosylformimino)-5-amino-1-(5''-phospho-D-ribosyl)-4-imidazolecarboxamide <=> D-erythro-1-(Imidazol-4-yl)glycerol 3-phosphate. N-(5'-Phospho-D-1'-ribulosylformimino)-5-amino-1-(5''-phospho-D-ribosyl)-4-imidazolecarboxamide + L-Glutamine <=> D-erythro-1-(Imidazol-4-yl)glycerol 3-phosphate + 1-(5'-Phosphoribosyl)-5-amino-4-imidazolecarboxamide + L-Glutamate (R04558, EC 4.3.2.10). Catalysed by imidazole glycerol-phosphate synthase subunit HisF: hisF (ABZO29_33135); imidazole glycerol-phosphate synthase subunit HisH: hisH (ABZO29_33120).
(6) D-erythro-1-(Imidazol-4-yl)glycerol 3-phosphate <=> 3-(Imidazol-4-yl)-2-oxopropyl phosphate. Reaction R03457.
(7) 3-(Imidazol-4-yl)-2-oxopropyl phosphate <=> L-Histidinol phosphate. Reaction R03243.
(8) L-Histidinol phosphate <=> L-Histidinol. L-Histidinol phosphate + H2O <=> L-Histidinol + Orthophosphate (R03013, EC 3.1.3.15). Catalysed by histidinol-phosphatase: hisN (ABZO29_16360).
(9) L-Histidinol <=> L-Histidinal. L-Histidinol + NAD+ <=> L-Histidinal + NADH + H+ (R03012, EC 1.1.1.23). Catalysed by histidinol dehydrogenase: hisD (ABZO29_33100).
(10) L-Histidinal <=> L-Histidine. L-Histidinal + H2O + NAD+ <=> L-Histidine + NADH + H+ (R01163, EC 1.1.1.23). Catalysed by histidinol dehydrogenase: hisD.

Glycolysis (Embden-Meyerhof pathway), glucose => pyruvate (module M00001, complete in this genome)
(1) alpha-D-Glucose <=> alpha-D-Glucose 6-phosphate. Polyphosphate + alpha-D-Glucose <=> Polyphosphate + alpha-D-Glucose 6-phosphate (R02189, EC 2.7.1.63). Catalysed by polyphosphate glucokinase: ppgK (ABZO29_17000).
(2) alpha-D-Glucose 6-phosphate <=> D-Fructose 6-phosphate (R13199, EC 5.3.1.9). Catalysed by glucose-6-phosphate isomerase: pgi (ABZO29_09390), pgi (ABZO29_33860).
(3) D-Fructose 6-phosphate <=> D-Fructose 1,6-bisphosphate. ATP + D-Fructose 6-phosphate <=> ADP + D-Fructose 1,6-bisphosphate (R00756, EC 2.7.1.11). Catalysed by ATP-dependent phosphofructokinase / diphosphate-dependent phosphofructokinase: ABZO29_15210, ABZO29_38780.
(4) D-Fructose 1,6-bisphosphate <=> Glycerone phosphate + D-Glyceraldehyde 3-phosphate. Reaction R01068.
(5) Glycerone phosphate <=> D-Glyceraldehyde 3-phosphate. D-Glyceraldehyde 3-phosphate <=> Glycerone phosphate (R01015, EC 5.3.1.1). Catalysed by triosephosphate isomerase (TIM): tpiA (ABZO29_33845).
(6) D-Glyceraldehyde 3-phosphate <=> 3-Phospho-D-glyceroyl phosphate. Reaction R01061 or R01063.
(7) 3-Phospho-D-glyceroyl phosphate <=> 3-Phospho-D-glycerate. Reaction R01512.
(8) 3-Phospho-D-glycerate <=> 2-Phospho-D-glycerate. Reaction R01518.
(9) 2-Phospho-D-glycerate <=> Phosphoenolpyruvate. 2-Phospho-D-glycerate <=> Phosphoenolpyruvate + H2O (R00658, EC 4.2.1.11). Catalysed by enolase 1/2/3: eno (ABZO29_26055), eno (ABZO29_39745).
(10) Phosphoenolpyruvate <=> Pyruvate. ATP + Pyruvate <=> ADP + Phosphoenolpyruvate (R00200, EC 2.7.1.40). Catalysed by pyruvate kinase: pyk (ABZO29_15225), pyk (ABZO29_33380).

Lysine biosynthesis, succinyl-DAP pathway, aspartate => lysine (module M00016, complete in this genome)
(1) L-Aspartate <=> 4-Phospho-L-aspartate. Reaction R00480.
(2) 4-Phospho-L-aspartate <=> L-Aspartate 4-semialdehyde. Reaction R02291.
(3) L-Aspartate 4-semialdehyde <=> (2S,4S)-4-Hydroxy-2,3,4,5-tetrahydrodipicolinate. Reaction R10147.
(4) (2S,4S)-4-Hydroxy-2,3,4,5-tetrahydrodipicolinate <=> 2,3,4,5-Tetrahydrodipicolinate. 2,3,4,5-Tetrahydrodipicolinate + NAD+ + H2O <=> (2S,4S)-4-Hydroxy-2,3,4,5-tetrahydrodipicolinate + NADH + H+ (R04198, EC 1.17.1.8). Catalysed by 4-hydroxy-tetrahydrodipicolinate reductase: dapB (ABZO29_13700). Alternatively: 2,3,4,5-Tetrahydrodipicolinate + NADP+ + H2O <=> (2S,4S)-4-Hydroxy-2,3,4,5-tetrahydrodipicolinate + NADPH + H+ (R04199, EC 1.17.1.8). Catalysed by 4-hydroxy-tetrahydrodipicolinate reductase: dapB.
(5) 2,3,4,5-Tetrahydrodipicolinate <=> N-Succinyl-2-L-amino-6-oxoheptanedioate. Succinyl-CoA + 2,3,4,5-Tetrahydrodipicolinate + H2O <=> CoA + N-Succinyl-2-L-amino-6-oxoheptanedioate (R04365, EC 2.3.1.117). Catalysed by 2,3,4,5-tetrahydropyridine-2,6-dicarboxylate N-succinyltransferase: dapD (ABZO29_34025).
(6) N-Succinyl-2-L-amino-6-oxoheptanedioate <=> N-Succinyl-LL-2,6-diaminoheptanedioate. Reaction R04475.
(7) N-Succinyl-LL-2,6-diaminoheptanedioate <=> LL-2,6-Diaminoheptanedioate. N-Succinyl-LL-2,6-diaminoheptanedioate + H2O <=> Succinate + LL-2,6-Diaminoheptanedioate (R02734, EC 3.5.1.18). Catalysed by succinyl-diaminopimelate desuccinylase: dapE (ABZO29_16720).
(8) LL-2,6-Diaminoheptanedioate <=> meso-2,6-Diaminoheptanedioate (R02735, EC 5.1.1.7). Catalysed by diaminopimelate epimerase: dapF (ABZO29_13400).
(9) meso-2,6-Diaminoheptanedioate <=> L-Lysine. meso-2,6-Diaminoheptanedioate <=> L-Lysine + CO2 (R00451, EC 4.1.1.20). Catalysed by diaminopimelate decarboxylase: lysA (ABZO29_15580).

Pentose phosphate pathway, oxidative phase, glucose-6P => ribulose-5P (module M00006, complete in this genome)
(1) beta-D-Glucose 6-phosphate <=> D-Glucono-1,5-lactone 6-phosphate. beta-D-Glucose 6-phosphate + NADP+ <=> D-Glucono-1,5-lactone 6-phosphate + NADPH + H+ (R02736, EC 1.1.1.363, 1.1.1.49). Catalysed by glucose-6-phosphate 1-dehydrogenase: zwf (ABZO29_09380), zwf (ABZO29_33915). Alternatively: beta-D-Glucose 6-phosphate + NAD+ <=> D-Glucono-1,5-lactone 6-phosphate + NADH + H+ (R10907, EC 1.1.1.363). Catalysed by glucose-6-phosphate 1-dehydrogenase: zwf.
(2) D-Glucono-1,5-lactone 6-phosphate <=> 6-Phospho-D-gluconate. D-Glucono-1,5-lactone 6-phosphate + H2O <=> 6-Phospho-D-gluconate (R02035, EC 3.1.1.31). Catalysed by 6-phosphogluconolactonase: pgl (ABZO29_33905).
(3) 6-Phospho-D-gluconate <=> D-Ribulose 5-phosphate. 6-Phospho-D-gluconate + NADP+ <=> D-Ribulose 5-phosphate + CO2 + NADPH + H+ (R01528, EC 1.1.1.44). Catalysed by 6-phosphogluconate dehydrogenase: gndA (ABZO29_07235), gnd (ABZO29_09395), gnd (ABZO29_22440). Alternatively: 6-Phospho-D-gluconate + NAD+ <=> D-Ribulose 5-phosphate + CO2 + NADH + H+ (R10221, EC 1.1.1.343). Catalysed by 6-phosphogluconate dehydrogenase: gndA, gnd.

Heme biosynthesis, plants and bacteria, glutamate => heme (module M00121, complete in this genome)
(1) L-Glutamate <=> L-Glutamyl-tRNA(Glu). tRNA(Glu) + L-Glutamate + ATP <=> L-Glutamyl-tRNA(Glu) + Diphosphate + AMP (R05578, EC 6.1.1.17). Catalysed by glutamyl-tRNA synthetase: gltX (ABZO29_14585).
(2) L-Glutamyl-tRNA(Glu) <=> (S)-4-Amino-5-oxopentanoate. Reaction R04109.
(3) (S)-4-Amino-5-oxopentanoate <=> 5-Aminolevulinate. Reaction R02272.
(4) 5-Aminolevulinate <=> Porphobilinogen. 2 5-Aminolevulinate <=> Porphobilinogen + 2 H2O (R00036, EC 4.2.1.24). Catalysed by porphobilinogen synthase: hemB (ABZO29_19855).
(5) Porphobilinogen <=> Hydroxymethylbilane. 4 Porphobilinogen + H2O <=> Hydroxymethylbilane + 4 Ammonia (R00084, EC 2.5.1.61). Catalysed by hydroxymethylbilane synthase: hemC (ABZO29_19880), hemC (ABZO29_42120).
(6) Hydroxymethylbilane <=> Uroporphyrinogen III. Reaction R03165.
(7) Uroporphyrinogen III <=> Coproporphyrinogen III. Uroporphyrinogen III <=> Coproporphyrinogen III + 4 CO2 (R03197, EC 4.1.1.37). Catalysed by uroporphyrinogen decarboxylase: hemE (ABZO29_12515).
(8) Coproporphyrinogen III <=> Protoporphyrinogen IX. Reaction R03220 or R06895.
(9) Protoporphyrinogen IX <=> Protoporphyrin. Protoporphyrinogen IX + 3 Oxygen <=> Protoporphyrin + 3 Hydrogen peroxide (R03222, EC 1.3.3.4). Catalysed by protoporphyrinogen/coproporphyrinogen III oxidase: hemG (ABZO29_12490).
(10) Protoporphyrin <=> Heme. Reaction R00310.

Purine degradation, xanthine => urea (module M00546, complete in this genome)
(1) Xanthine <=> Urate. Xanthine + NAD+ + H2O <=> Urate + NADH + H+ (R02103, EC 1.17.1.4). Catalysed by xanthine dehydrogenase YagT iron-sulfur-binding subunit: ABZO29_37060.
(2) Urate <=> 5-Hydroxyisourate. Urate + Oxygen + H2O <=> 5-Hydroxyisourate + Hydrogen peroxide (R02106, EC 1.7.3.3). Catalysed by urate oxidase: pucL (ABZO29_11245).
(3) 5-Hydroxyisourate <=> 5-Hydroxy-2-oxo-4-ureido-2,5-dihydro-1H-imidazole-5-carboxylate. 5-Hydroxyisourate + H2O <=> 5-Hydroxy-2-oxo-4-ureido-2,5-dihydro-1H-imidazole-5-carboxylate (R06601, EC 3.5.2.17). Catalysed by 5-hydroxyisourate hydrolase: uraH (ABZO29_11250).
(4) 5-Hydroxy-2-oxo-4-ureido-2,5-dihydro-1H-imidazole-5-carboxylate <=> (S)-Allantoin. Reaction R06604.
(5) (S)-Allantoin <=> Allantoate. (S)-Allantoin + H2O <=> Allantoate (R02425, EC 3.5.2.5). Catalysed by allantoinase: allB (ABZO29_10935).
(6) Allantoate <=> Urea. Allantoate + H2O <=> (S)-Ureidoglycolate + Urea (R02422, EC 3.5.3.4). Catalysed by allantoicase: alc (ABZO29_10930).

Pyrimidine deoxyribonucleotide biosynthesis, UDP => dTTP (module M00938, complete in this genome)
(1) UDP <=> dUDP. Reaction R02018.
(2) dUDP <=> dUTP. ATP + dUDP <=> ADP + dUTP (R02331, EC 2.7.4.6). Catalysed by nucleoside-diphosphate kinase: ndk (ABZO29_28740).
(3) dUTP <=> dUMP. dUTP + H2O <=> dUMP + Diphosphate (R02100, EC 3.6.1.23). Catalysed by dUTP diphosphatase: dut (ABZO29_13010).
(4) dUMP <=> dTMP. 5,10-Methylenetetrahydrofolate + dUMP + NADPH + H+ <=> Tetrahydrofolate + dTMP + NADP+ (R06613, EC 2.1.1.148). Catalysed by thymidylate synthase (FAD): thyX (ABZO29_13685).
(5) dTMP <=> dTDP. ATP + dTMP <=> ADP + dTDP (R02094, EC 2.7.4.9). Catalysed by dTMP kinase: tmk (ABZO29_20585).
(6) dTDP <=> dTTP. ATP + dTDP <=> ADP + dTTP (R02093, EC 2.7.4.6). Catalysed by nucleoside-diphosphate kinase: ndk.

Ornithine-ammonia cycle (module M00978, complete in this genome)
(1) Ammonia <=> L-Glutamine. Reaction R00253.
(2) L-Glutamine <=> Carbamoyl phosphate. 2 ATP + L-Glutamine + HCO3- + H2O <=> 2 ADP + Orthophosphate + L-Glutamate + Carbamoyl phosphate (R00575, EC 6.3.5.5). Catalysed by carbamoyl-phosphate synthase large subunit: carB (ABZO29_36790); carbamoyl-phosphate synthase small subunit: carA (ABZO29_36785).
(3) Carbamoyl phosphate <=> L-Citrulline. Carbamoyl phosphate + L-Ornithine <=> Orthophosphate + L-Citrulline (R01398, EC 2.1.3.3). Catalysed by ornithine carbamoyltransferase: argF (ABZO29_12795), argF (ABZO29_41105).
(4) L-Citrulline <=> N-(L-Arginino)succinate. ATP + L-Citrulline + L-Aspartate <=> AMP + Diphosphate + N-(L-Arginino)succinate (R01954, EC 6.3.4.5). Catalysed by argininosuccinate synthase: argG (ABZO29_42650).
(5) N-(L-Arginino)succinate <=> L-Arginine. N-(L-Arginino)succinate <=> Fumarate + L-Arginine (R01086, EC 4.3.2.1). Catalysed by argininosuccinate lyase: argH (ABZO29_36280).
(6) L-Arginine <=> CO2 + Ammonia. L-Arginine + 2 H2O <=> L-Ornithine + CO2 + 2 Ammonia (R13308, EC 3.5.3.27). Catalysed by arginine dihydrolase: ddaH (ABZO29_38730).

C5 isoprenoid biosynthesis, non-mevalonate pathway (module M00096, complete in this genome)
(1) D-Glyceraldehyde 3-phosphate + Pyruvate <=> 1-Deoxy-D-xylulose 5-phosphate. Reaction R05636.
(2) 1-Deoxy-D-xylulose 5-phosphate <=> 2-C-Methyl-D-erythritol 4-phosphate. 2-C-Methyl-D-erythritol 4-phosphate + NADP+ <=> 1-Deoxy-D-xylulose 5-phosphate + NADPH + H+ (R05688, EC 1.1.1.267). Catalysed by 1-deoxy-D-xylulose-5-phosphate reductoisomerase: dxr (ABZO29_13930).
(3) 2-C-Methyl-D-erythritol 4-phosphate <=> 4-(Cytidine 5'-diphospho)-2-C-methyl-D-erythritol. Reaction R05633.
(4) 4-(Cytidine 5'-diphospho)-2-C-methyl-D-erythritol <=> 2-Phospho-4-(cytidine 5'-diphospho)-2-C-methyl-D-erythritol. Reaction R05634.
(5) 2-Phospho-4-(cytidine 5'-diphospho)-2-C-methyl-D-erythritol <=> 2-C-Methyl-D-erythritol 2,4-cyclodiphosphate. Reaction R05637.
(6) 2-C-Methyl-D-erythritol 2,4-cyclodiphosphate <=> 1-Hydroxy-2-methyl-2-butenyl 4-diphosphate. 2-C-Methyl-D-erythritol 2,4-cyclodiphosphate + 2 Reduced ferredoxin <=> 1-Hydroxy-2-methyl-2-butenyl 4-diphosphate + H2O + 2 Oxidized ferredoxin (R08689, EC 1.17.7.1). Catalysed by (E)-4-hydroxy-3-methylbut-2-enyl-diphosphate synthase: ispG (ABZO29_08345), ispG (ABZO29_13920). Alternatively: 1-Hydroxy-2-methyl-2-butenyl 4-diphosphate + H2O + Oxidized flavodoxin <=> 2-C-Methyl-D-erythritol 2,4-cyclodiphosphate + Reduced flavodoxin (R10859, EC 1.17.7.3). Catalysed by (E)-4-hydroxy-3-methylbut-2-enyl-diphosphate synthase: ispG.
(7) 1-Hydroxy-2-methyl-2-butenyl 4-diphosphate <=> Isopentenyl diphosphate. Reaction R05884.
(8) Isopentenyl diphosphate <=> Dimethylallyl diphosphate (R01123, EC 5.3.3.2). Catalysed by isopentenyl-diphosphate Delta-isomerase: idi (ABZO29_08435).

Lipoic acid biosynthesis, plants and bacteria, octanoyl-ACP => dihydrolipoyl-E2/H (module M00881, complete in this genome)
(1) Octanoyl-[acp] <=> [Lipoyl-carrier protein E2]-N6-octanoyl-L-lysine. Octanoyl-[acp] + Lipoyl-carrier protein E2 <=> [Lipoyl-carrier protein E2]-N6-octanoyl-L-lysine + Acyl-carrier protein (R12427, EC 2.3.1.181). Catalysed by lipoyl(octanoyl) transferase: lipB (ABZO29_32395).
(2) [Lipoyl-carrier protein E2]-N6-octanoyl-L-lysine <=> Enzyme N6-(dihydrolipoyl)lysine. [Lipoyl-carrier protein E2]-N6-octanoyl-L-lysine + [Fe-S] cluster scaffold protein carrying a [4Fe-4S]2+ cluster + 2 S-Adenosyl-L-methionine + 2 Reduced [2Fe-2S] ferredoxin + 8 H+ <=> Enzyme N6-(dihydrolipoyl)lysine + [Fe-S] cluster scaffold protein + 2 Hydrogen sulfide + 4 Fe2+ + 2 L-Methionine + 2 5'-Deoxyadenosine + 2 Oxidized [2Fe-2S] ferredoxin (R12423, EC 2.8.1.8). Catalysed by lipoyl synthase: lipA (ABZO29_32390).
(3) From the substrate of step 1: Octanoyl-[acp] <=> [Glycine cleavage system H]-N6-octanoyl-L-lysine. Octanoyl-[acp] + Glycine cleavage system H <=> [Glycine cleavage system H]-N6-octanoyl-L-lysine + Acyl-carrier protein (R12428, EC 2.3.1.181). Catalysed by lipoyl(octanoyl) transferase: lipB.
(4) [Glycine cleavage system H]-N6-octanoyl-L-lysine <=> Dihydrolipoylprotein. [Glycine cleavage system H]-N6-octanoyl-L-lysine + [Fe-S] cluster scaffold protein carrying a [4Fe-4S]2+ cluster + 2 S-Adenosyl-L-methionine + 2 Reduced [2Fe-2S] ferredoxin + 8 H+ <=> Dihydrolipoylprotein + [Fe-S] cluster scaffold protein + 2 Hydrogen sulfide + 4 Fe2+ + 2 L-Methionine + 2 5'-Deoxyadenosine + 2 Oxidized [2Fe-2S] ferredoxin (R12424, EC 2.8.1.8). Catalysed by lipoyl synthase: lipA.

Serine biosynthesis, glycerate-3P => serine (module M00020, complete in this genome)
(1) 3-Phospho-D-glycerate <=> 3-Phosphonooxypyruvate. 3-Phospho-D-glycerate + NAD+ <=> 3-Phosphonooxypyruvate + NADH + H+ (R01513, EC 1.1.1.95). Catalysed by D-3-phosphoglycerate dehydrogenase / 2-oxoglutarate reductase: ABZO29_39770.
(2) 3-Phosphonooxypyruvate <=> O-Phospho-L-serine. O-Phospho-L-serine + 2-Oxoglutarate <=> 3-Phosphonooxypyruvate + L-Glutamate (R04173, EC 2.6.1.52). Catalysed by phosphoserine aminotransferase: serC (ABZO29_24570).
(3) O-Phospho-L-serine <=> L-Serine. O-Phospho-L-serine + H2O <=> L-Serine + Orthophosphate (R00582, EC 3.1.3.3). Catalysed by phosphoserine phosphatase: serB (ABZO29_34815).

C10-C20 isoprenoid biosynthesis, bacteria (module M00364, complete in this genome)
(1) Dimethylallyl diphosphate + Isopentenyl diphosphate <=> Geranyl diphosphate. Dimethylallyl diphosphate + Isopentenyl diphosphate <=> Diphosphate + Geranyl diphosphate (R01658, EC 2.5.1.1). Catalysed by geranylgeranyl diphosphate synthase, type I: ABZO29_08365.
(2) Geranyl diphosphate + Isopentenyl diphosphate <=> trans,trans-Farnesyl diphosphate. Geranyl diphosphate + Isopentenyl diphosphate <=> Diphosphate + trans,trans-Farnesyl diphosphate (R02003, EC 2.5.1.10). Catalysed by geranylgeranyl diphosphate synthase, type I: ABZO29_08365.
(3) trans,trans-Farnesyl diphosphate + Isopentenyl diphosphate <=> Geranylgeranyl diphosphate. trans,trans-Farnesyl diphosphate + Isopentenyl diphosphate <=> Diphosphate + Geranylgeranyl diphosphate (R02061, EC 2.5.1.29). Catalysed by geranylgeranyl diphosphate synthase, type I: ABZO29_08365.

UDP-Glc biosynthesis, Glc => UDP-Glc (module M00549, complete in this genome)
(1) alpha-D-Glucose <=> alpha-D-Glucose 6-phosphate. Reaction R02189 (ppgK), as in step 1 of module M00001.
(2) alpha-D-Glucose 6-phosphate <=> D-Glucose 1-phosphate. D-Glucose 1-phosphate <=> alpha-D-Glucose 6-phosphate (R00959, EC 5.4.2.2). Catalysed by phosphoglucomutase: pgm (ABZO29_04925).
(3) D-Glucose 1-phosphate <=> UDP-glucose. UTP + D-Glucose 1-phosphate <=> Diphosphate + UDP-glucose (R00289, EC 2.7.7.9). Catalysed by UTP--glucose-1-phosphate uridylyltransferase: galU (ABZO29_25585).

Leucine biosynthesis, 2-oxoisovalerate => 2-oxoisocaproate (module M00432, complete in this genome)
(1) 3-Methyl-2-oxobutanoic acid + Acetyl-CoA <=> alpha-Isopropylmalate. alpha-Isopropylmalate + CoA <=> Acetyl-CoA + 3-Methyl-2-oxobutanoic acid + H2O (R01213, EC 2.3.3.13). Catalysed by 2-isopropylmalate synthase: cimA (ABZO29_14680), leuA (ABZO29_29325).
(2) alpha-Isopropylmalate => (2R,3S)-3-Isopropylmalate. alpha-Isopropylmalate <=> 2-Isopropylmaleate + H2O (R03968, EC 4.2.1.33). Catalysed by 3-isopropylmalate/(R)-2-methylmalate dehydratase large subunit: leuC (ABZO29_14535); 3-isopropylmalate/(R)-2-methylmalate dehydratase small subunit: leuD (ABZO29_14530). Then: (2R,3S)-3-Isopropylmalate <=> 2-Isopropylmaleate + H2O (R04001, EC 4.2.1.33). Catalysed by 3-isopropylmalate/(R)-2-methylmalate dehydratase large subunit: leuC; 3-isopropylmalate/(R)-2-methylmalate dehydratase small subunit: leuD.
(3) (2R,3S)-3-Isopropylmalate <=> 4-Methyl-2-oxopentanoate. Reaction R04426 then R01652.

UDP-GlcNAc biosynthesis, prokaryotes, Fru-6P => UDP-GlcNAc (module M00909, complete in this genome)
(1) D-Fructose 6-phosphate <=> D-Glucosamine 6-phosphate. L-Glutamine + D-Fructose 6-phosphate <=> L-Glutamate + D-Glucosamine 6-phosphate (R00768, EC 2.6.1.16). Catalysed by glutamine---fructose-6-phosphate transaminase (isomerizing): glmS (ABZO29_18540), glmS (ABZO29_27700).
(2) D-Glucosamine 6-phosphate <=> alpha-D-Glucosamine 1-phosphate. Reaction R02060.
(3) alpha-D-Glucosamine 1-phosphate <=> N-Acetyl-alpha-D-glucosamine 1-phosphate. Acetyl-CoA + alpha-D-Glucosamine 1-phosphate <=> CoA + N-Acetyl-alpha-D-glucosamine 1-phosphate (R05332, EC 2.3.1.157). Catalysed by bifunctional UDP-N-acetylglucosamine pyrophosphorylase / glucosamine-1-phosphate N-acetyltransferase: glmU (ABZO29_25915).
(4) N-Acetyl-alpha-D-glucosamine 1-phosphate <=> UDP-N-acetyl-alpha-D-glucosamine. UTP + N-Acetyl-alpha-D-glucosamine 1-phosphate <=> Diphosphate + UDP-N-acetyl-alpha-D-glucosamine (R00416, EC 2.7.7.23). Catalysed by bifunctional UDP-N-acetylglucosamine pyrophosphorylase / glucosamine-1-phosphate N-acetyltransferase: glmU.

Adenine ribonucleotide biosynthesis, IMP => ADP,ATP (module M00049, complete in this genome)
(1) IMP <=> N6-(1,2-Dicarboxyethyl)-AMP. Reaction R01135.
(2) N6-(1,2-Dicarboxyethyl)-AMP <=> AMP. N6-(1,2-Dicarboxyethyl)-AMP <=> Fumarate + AMP (R01083, EC 4.3.2.2). Catalysed by adenylosuccinate lyase: purB.
(3) AMP => ADP. Reaction R00127 or R00333.
(4) ADP <=> ATP. ATP + NDP <=> ADP + Nucleoside triphosphate (R00331, EC 2.7.4.6). Catalysed by nucleoside-diphosphate kinase: ndk.

Assimilatory sulfate reduction, sulfate => H2S (module M00176, complete in this genome)
(1) Sulfate <=> Adenylyl sulfate. ATP + Sulfate <=> Diphosphate + Adenylyl sulfate (R00529, EC 2.7.7.4). Catalysed by sulfate adenylyltransferase subunit 2: cysD (ABZO29_11930), cysD (ABZO29_30335).
(2) Adenylyl sulfate <=> 3'-Phosphoadenylyl sulfate. ATP + Adenylyl sulfate <=> ADP + 3'-Phosphoadenylyl sulfate (R00509, EC 2.7.1.25). Catalysed by adenylylsulfate kinase: cysC (ABZO29_11925).
(3) 3'-Phosphoadenylyl sulfate <=> Sulfite. Reaction R02021.
(4) Sulfite <=> Hydrogen sulfide. Reaction R00858 or R00859.

Dissimilatory nitrate reduction, nitrate => ammonia (module M00530, complete in this genome)
(1) Nitrate <=> Nitrite. Nitrite + Acceptor + H2O <=> Nitrate + Reduced acceptor (R00798, EC 1.7.99.-). Catalysed by assimilatory nitrate reductase electron transfer subunit: ABZO29_29575; nitrate reductase / nitrite oxidoreductase, beta subunit: narH (ABZO29_10990), narH (ABZO29_11050); nitrate reductase gamma subunit: narI (ABZO29_10980), narI (ABZO29_11060). Alternatively: Nitrate + Hydroquinone <=> Nitrite + Quinone + H2O (R09497, EC 1.7.5.1). Catalysed by nitrate reductase / nitrite oxidoreductase, beta subunit: narH; nitrate reductase gamma subunit: narI.
(2) Nitrite <=> Ammonia. Reaction R00787 or R05712.

Tetrahydrofolate biosynthesis, GTP => THF (module M00126, partly present)
(1) GTP <=> Formamidopyrimidine nucleoside triphosphate. GTP + H2O <=> Formamidopyrimidine nucleoside triphosphate (R00428, EC 3.5.4.16). Catalysed by GTP cyclohydrolase IA: folE (ABZO29_20255).
(2) Formamidopyrimidine nucleoside triphosphate <=> 2,5-Diaminopyrimidine nucleoside triphosphate. Formamidopyrimidine nucleoside triphosphate + H2O <=> 2,5-Diaminopyrimidine nucleoside triphosphate + Formate (R05046, EC 3.5.4.16). Catalysed by GTP cyclohydrolase IA: folE.
(3) 2,5-Diaminopyrimidine nucleoside triphosphate <=> 2,5-Diamino-6-(5'-triphosphoryl-3',4'-trihydroxy-2'-oxopentyl)-amino-4-oxopyrimidine (R05048, EC 3.5.4.16). Catalysed by GTP cyclohydrolase IA: folE.
(4) 2,5-Diamino-6-(5'-triphosphoryl-3',4'-trihydroxy-2'-oxopentyl)-amino-4-oxopyrimidine <=> 7,8-Dihydroneopterin 3'-triphosphate. 7,8-Dihydroneopterin 3'-triphosphate + H2O <=> 2,5-Diamino-6-(5'-triphosphoryl-3',4'-trihydroxy-2'-oxopentyl)-amino-4-oxopyrimidine (R04639, EC 3.5.4.16). Catalysed by GTP cyclohydrolase IA: folE.
(5) 7,8-Dihydroneopterin 3'-triphosphate <=> Dihydroneopterin phosphate. Reaction R04638.
(6) Dihydroneopterin phosphate <=> 7,8-Dihydroneopterin. Reaction R04621.
* Alternative to steps 5-6: 7,8-Dihydroneopterin 3'-triphosphate <=> 7,8-Dihydroneopterin. 7,8-Dihydroneopterin 3'-triphosphate + 3 H2O <=> 7,8-Dihydroneopterin + 3 Orthophosphate (R04620, EC 3.1.3.1). Catalysed by alkaline phosphatase D: ABZO29_32025.
(7) 7,8-Dihydroneopterin <=> 6-(Hydroxymethyl)-7,8-dihydropterin. 7,8-Dihydroneopterin <=> Glycolaldehyde + 6-(Hydroxymethyl)-7,8-dihydropterin (R03504, EC 4.1.2.25). Catalysed by 7,8-dihydroneopterin aldolase/epimerase/oxygenase: folB (ABZO29_20240).
(8) 6-(Hydroxymethyl)-7,8-dihydropterin <=> 6-Hydroxymethyl-7,8-dihydropterin diphosphate. ATP + 6-(Hydroxymethyl)-7,8-dihydropterin <=> AMP + 6-Hydroxymethyl-7,8-dihydropterin diphosphate (R03503, EC 2.7.6.3). Catalysed by 2-amino-4-hydroxy-6-hydroxymethyldihydropteridine diphosphokinase: folK (ABZO29_20245).
(9) From the product of step 7: 6-(Hydroxymethyl)-7,8-dihydropterin <=> Dihydropteroate. 6-(Hydroxymethyl)-7,8-dihydropterin + 4-Aminobenzoate <=> Dihydropteroate + H2O (R03066, EC 2.5.1.15). Catalysed by dihydropteroate synthase: folP (ABZO29_20230), folP (ABZO29_40000).
(10) From the product of step 8: 6-Hydroxymethyl-7,8-dihydropterin diphosphate <=> Dihydropteroate. 6-Hydroxymethyl-7,8-dihydropterin diphosphate + 4-Aminobenzoate <=> Diphosphate + Dihydropteroate (R03067, EC 2.5.1.15). Catalysed by dihydropteroate synthase: folP.
(11) Dihydropteroate <=> Dihydrofolate. Reaction R02237.
(12) Dihydrofolate <=> Tetrahydrofolate. Reaction R00936 or R00939.

Pentose phosphate pathway (Pentose phosphate cycle) (module M00004, partly present)
(1) beta-D-Glucose 6-phosphate <=> D-Glucono-1,5-lactone 6-phosphate. Reaction R02736 (zwf), as in step 1 of module M00006. Alternatively: Reaction R10907 (zwf), as in step 1 of module M00006.
(2) D-Glucono-1,5-lactone 6-phosphate <=> 6-Phospho-D-gluconate. Reaction R02035 (pgl), as in step 2 of module M00006.
(3) 6-Phospho-D-gluconate <=> D-Ribulose 5-phosphate. Reaction R01528 (gndA, gnd), as in step 3 of module M00006. Alternatively: Reaction R10221 (gndA, gnd), as in step 3 of module M00006.
(4) D-Ribulose 5-phosphate <=> D-Xylulose 5-phosphate. Reaction R01529.
(5) From the product of step 3: D-Ribulose 5-phosphate <=> D-Ribose 5-phosphate. D-Ribose 5-phosphate <=> D-Ribulose 5-phosphate (R01056, EC 5.3.1.6). Catalysed by ribose 5-phosphate isomerase B: ABZO29_40820.
(6) D-Ribose 5-phosphate + D-Xylulose 5-phosphate <=> Sedoheptulose 7-phosphate + D-Glyceraldehyde 3-phosphate. Reaction R01641.
(7) Sedoheptulose 7-phosphate + D-Glyceraldehyde 3-phosphate <=> D-Erythrose 4-phosphate + D-Fructose 6-phosphate (R08575, EC 2.2.1.2). Catalysed by transaldolase: tal (ABZO29_09375), tal (ABZO29_33920).
(8) D-Erythrose 4-phosphate + D-Xylulose 5-phosphate <=> D-Fructose 6-phosphate + D-Glyceraldehyde 3-phosphate. Reaction R01067.
(9) D-Fructose 6-phosphate <=> alpha-D-Glucose 6-phosphate. Reaction R13199 (pgi), as in step 2 of module M00001.
(10) alpha-D-Glucose 6-phosphate <=> beta-D-Glucose 6-phosphate (R02739, EC 5.3.1.9). Catalysed by glucose-6-phosphate isomerase: pgi.

Trans-cinnamate degradation, trans-cinnamate => acetyl-CoA (module M00545, partly present)
(1) trans-Cinnamate <=> cis-3-(3-Carboxyethenyl)-3,5-cyclohexadiene-1,2-diol. trans-Cinnamate + Oxygen + NADH + H+ <=> cis-3-(3-Carboxyethenyl)-3,5-cyclohexadiene-1,2-diol + NAD+ (R06783, EC 1.14.12.19). Catalysed by 3-phenylpropionate/trans-cinnamate dioxygenase ferredoxin component: ABZO29_39910.
(2) cis-3-(3-Carboxyethenyl)-3,5-cyclohexadiene-1,2-diol <=> trans-2,3-Dihydroxycinnamate. cis-3-(3-Carboxyethenyl)-3,5-cyclohexadiene-1,2-diol + NAD+ <=> trans-2,3-Dihydroxycinnamate + NADH + H+ (R06785, EC 1.3.1.87). Catalysed by 2,3-dihydroxy-2,3-dihydrophenylpropionate dehydrogenase: hcaB (ABZO29_43100).
(3) From the substrate of step 1: trans-Cinnamate <=> trans-3-Hydroxycinnamate. Reaction R06781.
